One subsystem of SRR9219875.asm1 (Gibbons-Lab/2021_microbiome_course_data), a genome-scale metabolic model of an organism or community that the file does not name: 91 reactions and 51 genes.
The model file names no subsystems; reactions are grouped by the subsystem or pathway that their identifiers have in BiGG, VMH, KEGG or MetaCyc, so a group may be only a fragment of its pathway.

- Adenosine + H2O + H+ -> Inosine + Ammonium in the cytosol. Adenosine deaminase (EC 3.5.4.4), encoded by k141_63_25.
- H2O + Inosine -> Hypoxanthine + D-Ribose in the cytosol. Inosine hydrolase (EC 3.2.2.1, 3.2.2.2, 3.2.2.8), encoded by k141_59_27.
- H2O + Hypoxanthine + NAD+ -> H+ + NADH + Xanthine in the cytosol. Hypoxanthine dehydrogenase (EC 1.17.1.4), encoded by k141_14_61 or k141_14_62 or k141_56_131 or (k141_14_61 and k141_14_62).
- Phosphate + Xanthosine <-> Alpha-D-Ribose 1-phosphate + Xanthine in the cytosol. Purine-nucleoside phosphorylase (Xanthosine) (EC 2.4.2.-, 2.4.2.1), no gene assigned.
- Adenosine + Phosphate <-> Adenine + Alpha-D-Ribose 1-phosphate in the cytosol. Purine-nucleoside phosphorylase (Adenosine) (EC 2.4.2.1), encoded by k141_5_29.
- Adenine + H2O + H+ -> Hypoxanthine + Ammonium in the cytosol. Adenine deaminase (EC 3.5.4.2), encoded by k141_56_106.
- Hypoxanthine + 5-Phospho-alpha-D-ribose 1-diphosphate -> IMP + Diphosphate in the cytosol. Hypoxanthine phosphoribosyltransferase (Hypoxanthine) (EC 2.4.2.8), encoded by k141_63_54.
- Deoxyinosine + Phosphate <-> 2-Deoxy-D-ribose 1-phosphate + Hypoxanthine in the cytosol. Purine-nucleoside phosphorylase (Deoxyinosine) (EC 2.4.2.1, 2.4.2.4), no gene assigned.
- Deoxyadenosine + Phosphate <-> 2-Deoxy-D-ribose 1-phosphate + Adenine in the cytosol. Purine-nucleoside phosphorylase (Deoxyadenosine) (EC 2.4.2.1), no gene assigned.
- Phosphate + Thymidine <-> 2-Deoxy-D-ribose 1-phosphate + Thymine in the cytosol. Thymidine phosphorylase (EC 2.4.2.2, 2.4.2.4), no gene assigned.
- Adenine + 5-Phospho-alpha-D-ribose 1-diphosphate -> AMP + Diphosphate in the cytosol. Adenine phosphoribosyltransferase (EC 2.4.2.7, 2.4.2.8), encoded by k141_36_4 or k141_63_54.
- H2O + NAD+ + Xanthine -> H+ + NADH + Urate in the cytosol. Xanthine dehydrogenase (EC 1.17.1.4), encoded by k141_14_62 or k141_56_131.
- 5-Phospho-alpha-D-ribose 1-diphosphate + Xanthine -> Diphosphate + Xanthosine 5'-phosphate in the cytosol. Xanthine phosphoribosyltransferase (EC 2.4.2.22, 2.4.2.8), encoded by k141_14_20 or k141_63_54.
- AMP + ATP <-> 2 ADP in the cytosol. Adenylate kinase (EC 2.7.4.3), encoded by k141_56_121.
- AMP + GTP <-> ADP + GDP in the cytosol. Adentylate kinase (GTP) (EC 2.7.4.10, 2.7.4.4), encoded by k141_36_49 or k141_56_121.
- ATP -> CAMP + Diphosphate in the cytosol. Adenylate cyclase (EC 4.6.1.1), no gene assigned.
- CAMP + H2O -> AMP + H+ in the cytosol. 3',5'-cyclic-nucleotide phosphodiesterase (EC 3.1.4.17, 3.1.4.53), encoded by k141_39_11.
- Adenosine + ATP -> ADP + AMP + H+ in the cytosol. Adenosine kinase (EC 2.7.1.20, 2.7.1.74), encoded by k141_56_121.
- ADPribose + H2O -> AMP + 2 H+ + Alpha-D-Ribose 5-phosphate in the cytosol. ADPribose diphosphatase (EC 3.6.1.13), encoded by k141_17_3 or k141_2_8.
- 2 ATP + H+ -> P1,P4-Bis(5'-adenosyl) tetraphosphate + Diphosphate in the cytosol. Ap4A synthetase (EC 2.7.7), encoded by k141_33_29.
- P1,P4-Bis(5'-adenosyl) tetraphosphate + H2O -> 2 ADP + 2 H+ in the cytosol. Ap4A hydrolase (EC 3.6.1.41), encoded by k141_11_36.
- ATP + H2O + H+ -> ITP + Ammonium in the cytosol. ATP amine hydrolysis (spontaneous) (EC 3.5.4.17, 3.5.4.18), spontaneous (no gene).
- AMP + ITP <-> ADP + IDP in the cytosol. Adentylate kinase (ITP), encoded by k141_56_121.
- H2O + ITP -> H+ + IDP + Phosphate in the cytosol. Nucleoside-triphosphatase (ITP) (EC 3.6.1.5), encoded by k141_57_112.
- H2O + ITP -> H+ + IMP + Diphosphate in the cytosol. Nucleoside triphosphate pyrophosphorylase (itp) (EC 3.6.1.-, 3.6.1.8, 3.6.1.9), encoded by k141_33_35 or k141_38_2.
- CMP + H2O -> Cytosine + Alpha-D-Ribose 5-phosphate in the cytosol. CMP nucleosidase (EC 3.2.2.10), no gene assigned.
- Cytosine + H2O + H+ -> Ammonium + Uracil in the cytosol. Cytosine deaminase (EC 3.5.4.1), encoded by k141_63_25.
- 5,6-dihydrouracil + NAD+ <-> H+ + NADH + Uracil in the cytosol. Dihydrouracil dehydrogenase (NAD) (EC 1.3.1.1), encoded by k141_34_37.
- 5-Phospho-alpha-D-ribose 1-diphosphate + Uracil -> Diphosphate + UMP in the cytosol. Uracil phosphoribosyltransferase (EC 2.4.2.9), encoded by k141_36_56 or k141_49_12.
- ATP + UMP <-> ADP + UDP in the cytosol. UMP kinase (EC 2.7.4.14, 2.7.4.22, 2.7.4.4), encoded by k141_36_68 or k141_51_12 or (k141_36_68 and k141_51_12).
- ATP + CMP <-> ADP + CDP in the cytosol. Cytidylate kinase (CMP) (EC 2.7.4.14, 2.7.4.25), encoded by k141_51_12.
- ATP + CDP <-> ADP + CTP in the cytosol. Nucleoside-diphosphate kinase (ATP:CDP) (EC 2.7.4.6), encoded by k141_22_48 or k141_56_121 or k141_57_110.
- CTP + H2O -> CDP + H+ + Phosphate in the cytosol. Nucleoside-triphosphatase (CTP) (EC 3.6.1.15, 3.6.1.5), encoded by k141_33_36 or k141_57_112.
- CDP + H+ + Phosphoenolpyruvate -> CTP + Pyruvate in the cytosol. Pyruvate kinase(4) (EC 2.7.1.40), encoded by k141_57_110.
- CTP + H2O -> CMP + H+ + Diphosphate in the cytosol. Nucleoside triphosphate pyrophosphorylase (ctp) (EC 3.6.1.65, 3.6.1.8, 3.6.1.9), encoded by k141_17_3 or k141_38_2.
- CTP + Reduced thioredoxin -> DCTP + H2O + Oxidized thioredoxin in the cytosol. Ribonucleoside triphosphate reductase  CTP (EC 1.17.4.2), encoded by k141_31_90 or k141_34_14 or (k141_31_89 and k141_31_90).
- ATP + DCDP <-> ADP + DCTP in the cytosol. Nucleoside-diphosphate kinase (ATP:dCDP) (EC 2.7.4.6), encoded by k141_22_48 or k141_56_121.
- DCTP + H2O -> DCMP + H+ + Diphosphate in the cytosol. Nucleoside triphosphate pyrophosphorylase (dctp) (EC 3.6.1.12, 3.6.1.65, 3.6.1.9), encoded by k141_17_3 or k141_38_2.
- ATP + DCMP <-> ADP + DCDP in the cytosol. Cytidylate kinase (dCMP) (EC 2.7.4.13, 2.7.4.14, 2.7.4.25), encoded by k141_51_12.
- CTP + Flavodoxin (reduced) - obsolete -> DCTP + Flavodoxin (oxidized) - obsolete + H2O in the cytosol. Ribonucleoside-triphosphate reductase (CTP) (flavodoxin), encoded by k141_31_90.
- CDP + Reduced thioredoxin -> DCDP + H2O + Oxidized thioredoxin in the cytosol. Ribonucleoside-diphosphate reductase (CDP) (EC 1.17.4.1), encoded by k141_34_14.
- Deoxyadenosine + H2O + H+ -> Deoxyinosine + Ammonium in the cytosol. Deoxyadenosine deaminase (EC 3.5.4.4), encoded by k141_63_25.
- 2 GTP -> Cyclic diguanosine monophosphate + 2 Diphosphate in the cytosol. Diguanylate cyclase, encoded by k141_17_90 or k141_21_43 or k141_39_10 or k141_39_11 or k141_39_12 or k141_44_11 or k141_57_19 or k141_60_46.
- GTP + 2 H2O -> GMP + 2 H+ + 2 Phosphate in the cytosol. GTP diphosphohydrolase (EC 3.6.1.5), encoded by k141_39_84.
- ATP + GMP <-> ADP + GDP in the cytosol. Guanylate kinase (GMP:ATP) (EC 2.7.4.8), encoded by k141_36_49.
- GTP + H2O + H+ -> Ammonium + XTP in the cytosol. GTP amine hydrolysis (spontaneous), spontaneous (no gene).
- H2O + XTP -> H+ + Diphosphate + Xanthosine 5'-phosphate in the cytosol. Nucleoside triphosphate pyrophosphorylase (xtp) (EC 3.6.1.-, 3.6.1.66), encoded by k141_33_35 or k141_38_2.
- GTP -> 3',5'-Cyclic GMP + Diphosphate in the cytosol. Guanylate cyclase (EC 4.6.1.1, 4.6.1.2), encoded by k141_39_12 or k141_57_19.
- 3',5'-Cyclic GMP + H2O -> GMP + H+ in the cytosol. 3',5'-cyclic-nucleotide phosphodiesterase (EC 3.1.4.17, 3.1.4.35), encoded by k141_39_11 or k141_57_19.
- Guanine + H2O + H+ -> Ammonium + Xanthine in the cytosol. Guanine deaminase (EC 3.5.4.3), encoded by k141_63_25.
- Guanine + 5-Phospho-alpha-D-ribose 1-diphosphate -> GMP + Diphosphate in the cytosol. Guanine phosphoribosyltransferase (EC 2.4.2.22, 2.4.2.7, 2.4.2.8), encoded by k141_36_4 or k141_63_54.
- 5-Phosphoguanylyl(3->5)guanosine + H2O -> 2 GMP + H+ in the cytosol. Linear diguanylate phosphodiesterase, encoded by k141_39_10.
- ATP + GDP <-> ADP + GTP in the cytosol. Nucleoside-diphosphate kinase (ATP:GDP) (EC 2.7.4.6), encoded by k141_22_48 or k141_56_121 or k141_57_110.
- ATP + UDP <-> ADP + UTP in the cytosol. Nucleoside-diphosphate kinase (ATP:UDP) (EC 2.7.4.6), encoded by k141_22_48 or k141_56_121.
- H2O + UTP -> H+ + Diphosphate + UMP in the cytosol. Nucleoside triphosphate pyrophosphorylase (utp) (EC 3.6.1.8, 3.6.1.9), encoded by k141_38_2 or k141_53_5.
- Reduced thioredoxin + UTP -> DUTP + H2O + Oxidized thioredoxin in the cytosol. Ribonucleoside triphosphate reductase  UTP (EC 1.17.4.2), encoded by k141_31_90 or k141_34_14 or (k141_31_89 and k141_31_90).
- DUTP + H2O -> DUMP + H+ + Diphosphate in the cytosol. DUTP diphosphatase (EC 3.6.1.-, 3.6.1.23, 3.6.1.9), encoded by k141_36_10 or k141_38_2.
- DUMP + 5,10-Methylenetetrahydrofolate -> 7,8-Dihydrofolate + DTMP in the cytosol. Thymidylate synthase (EC 2.1.1.45), encoded by k141_5_35.
- ATP + DTMP <-> ADP + DTDP in the cytosol. DTMP kinase (EC 2.7.4.12, 2.7.4.13, 2.7.4.9), encoded by k141_17_60.
- ATP + DTDP <-> ADP + DTTP in the cytosol. Nucleoside-diphosphate kinase (ATP:dTDP) (EC 2.7.4.6), encoded by k141_22_48 or k141_56_121.
- DTTP + H2O -> DTMP + H+ + Diphosphate in the cytosol. Nucleoside triphosphate pyrophosphorylase (dttp) (EC 3.6.1.19, 3.6.1.9), encoded by k141_38_2 or k141_53_5.
- ATP + DUMP <-> ADP + DUDP in the cytosol. Uridylate kinase (dUMP) (EC 2.7.4.13, 2.7.4.4, 2.7.4.9), encoded by k141_17_60 or k141_36_68 or k141_51_12.
- ATP + DUDP <-> ADP + DUTP in the cytosol. Nucleoside-diphosphate kinase (ATP:dUDP) (EC 2.7.4.6), encoded by k141_22_48 or k141_56_121.
- Flavodoxin (reduced) - obsolete + UTP -> DUTP + Flavodoxin (oxidized) - obsolete + H2O in the cytosol. Ribonucleoside-triphosphate reductase (UTP) (flavodoxin), encoded by k141_31_90.
- ATP + H+ + Nicotinate D-ribonucleotide <-> Deamino-NAD+ + Diphosphate in the cytosol. Nicotinate-nucleotide adenylyltransferase (EC 2.7.7.1, 2.7.7.18), encoded by k141_36_91.
- GTP + H2O -> GDP + H+ + Phosphate in the cytosol. Nucleoside-triphosphatase (GTP) (EC 3.6.1.15, 3.6.1.5, 3.6.5.1, 3.6.5.2, 3.6.5.3, 3.6.5.4, 3.6.5.5, 3.6.5.6), encoded by k141_14_57 or k141_17_63 or k141_19_36 or k141_36_15 or k141_39_7 or k141_57_112 or (k141_19_36 and k141_19_68 and k141_33_35).
- GTP + H2O -> GMP + H+ + Diphosphate in the cytosol. Nucleoside triphosphate pyrophosphorylase (gtp) (EC 3.6.1.-, 3.6.1.8, 3.6.1.9), encoded by k141_17_3 or k141_38_2.
- ATP + H2O -> AMP + H+ + Diphosphate in the cytosol. Nucleoside triphosphate pyrophosphorylase (atp) (EC 3.6.1.8, 3.6.1.9), encoded by k141_38_2.
- GTP + H2O -> Guanosine + Inorganic triphosphate in the cytosol. Nucleoside triphosphate tripolyhydrolase, encoded by k141_5_22.
- H+ + Phosphoenolpyruvate + UDP -> Pyruvate + UTP in the cytosol. Pyruvate kinase(2) (EC 2.7.1.40), encoded by k141_57_110.
- GDP + H+ + Phosphoenolpyruvate -> GTP + Pyruvate in the cytosol. Pyruvate kinase(3) (EC 2.7.1.40), encoded by k141_57_110.
- ADP + Reduced thioredoxin -> DADP + H2O + Oxidized thioredoxin in the cytosol. Ribonucleoside-diphosphate reductase (ADP) (EC 1.17.4.1), encoded by k141_34_14.
- ATP + DAMP <-> ADP + DADP in the cytosol. Deoxyadenylate kinase (EC 2.7.4.11, 2.7.4.13, 2.7.4.3), encoded by k141_56_121.
- ATP + DADP <-> ADP + DATP in the cytosol. Nucleoside-diphosphate kinase (ATP:dADP) (EC 2.7.4.6), encoded by k141_22_48 or k141_56_121.
- DATP + H2O + H+ -> DITP(4-) + Ammonium in the cytosol. DATP amine hydrolysis (spontaneous), spontaneous (no gene).
- DITP(4-) + H2O -> DIDP; 2'-deoxyinosine-5'-diphosphate(3-) + H+ + Phosphate in the cytosol. Nucleoside-triphosphatase (dITP), encoded by k141_33_35.
- DITP(4-) + H2O -> DIMP C10H12N4O7P + H+ + Diphosphate in the cytosol. Nucleoside triphosphate pyrophosphorylase (ditp) (EC 3.6.1.-, 3.6.1.66), encoded by k141_33_35 or k141_38_2.
- DIMP C10H12N4O7P + H2O -> Deoxyinosine + Phosphate in the cytosol. 5'-nucleotidase (dIMP), no gene assigned.
- DATP + H2O -> DAMP + H+ + Diphosphate in the cytosol. Nucleoside triphosphate pyrophosphorylase (datp) (EC 3.6.1.19, 3.6.1.9), encoded by k141_38_2.
- GDP + Reduced thioredoxin -> DGDP + H2O + Oxidized thioredoxin in the cytosol. Ribonucleoside-diphosphate reductase (GDP) (EC 1.17.4.1), encoded by k141_34_14.
- ATP + DGMP <-> ADP + DGDP in the cytosol. Deoxyguanylate kinase (dGMP:ATP) (EC 2.7.4.12, 2.7.4.13, 2.7.4.8), encoded by k141_36_49.
- ATP + DGDP <-> ADP + DGTP in the cytosol. Nucleoside-diphosphate kinase (ATP:dGDP) (EC 2.7.4.6), encoded by k141_22_48 or k141_56_121.
- DGTP + H2O -> DGMP + H+ + Diphosphate in the cytosol. Nucleoside triphosphate pyrophosphorylase (dgtp) (EC 3.6.1.-, 3.6.1.19, 3.6.1.9), encoded by k141_17_3 or k141_38_2.
- DGTP + H2O -> Deoxyguanosine + Inorganic triphosphate in the cytosol. Nucleoside triphosphate tripolyhydrolase (EC 3.1.5.1), encoded by k141_5_22.
- Reduced thioredoxin + UDP -> DUDP + H2O + Oxidized thioredoxin in the cytosol. Ribonucleoside-diphosphate reductase (UDP) (EC 1.17.4.1), encoded by k141_34_14 or k141_38_2.
- ATP + Reduced thioredoxin -> DATP + H2O + Oxidized thioredoxin in the cytosol. Ribonucleoside triphosphate reductase  ATP (EC 1.17.4.2), encoded by k141_31_90 or k141_34_14 or (k141_31_89 and k141_31_90).
- ATP + Flavodoxin (reduced) - obsolete -> DATP + Flavodoxin (oxidized) - obsolete + H2O in the cytosol. Ribonucleoside-triphosphate reductase (ATP) (flavodoxin), encoded by k141_31_90.
- GTP + Reduced thioredoxin -> DGTP + H2O + Oxidized thioredoxin in the cytosol. Ribonucleoside triphosphate reductase  GTP (EC 1.17.4.2), encoded by k141_31_90 or k141_34_14 or (k141_31_89 and k141_31_90).
- Flavodoxin (reduced) - obsolete + GTP -> DGTP + Flavodoxin (oxidized) - obsolete + H2O in the cytosol. Ribonucleoside-triphosphate reductase (GTP) (flavodoxin), encoded by k141_31_90.
- ATP + Thymidine -> ADP + DTMP + H+ in the cytosol. Thymidine kinase (ATP:thymidine) (EC 2.7.1.145, 2.7.1.21), encoded by k141_17_60.
- H2O + Xanthosine -> D-Ribose + Xanthine in the cytosol. Xanthosine hydrolase (EC 3.2.2.1), encoded by k141_59_27.

Genes: k141_63_25, k141_56_106, k141_56_121, k141_36_49, k141_17_3, k141_2_8, k141_36_4, k141_63_54, k141_11_36, k141_33_29, k141_51_12, k141_17_90, k141_21_43, k141_39_10, k141_39_11, k141_39_12, k141_44_11, k141_57_19, k141_60_46, k141_17_60, k141_34_37, k141_36_10, k141_38_2, k141_39_84, k141_14_61, k141_14_62, k141_56_131, k141_59_27, k141_22_48, k141_57_110, k141_36_91, k141_57_112, k141_33_35, k141_14_57, k141_17_63, k141_19_36, k141_36_15, k141_39_7, k141_19_68, k141_33_36, k141_53_5, k141_5_22, k141_5_29, k141_34_14, k141_31_90, k141_31_89, k141_5_35, k141_36_68, k141_36_56, k141_49_12, k141_14_20

Subsystem: Nucleotide Salvage Pathway